Terpenoid backbone biosynthesis in Sphingomonas sp. Leaf17
Subsystem of Sphingomonas_sp__Leaf17_SEED_model (roschlec/phdproject), a genome-scale metabolic model of Sphingomonas sp. Leaf17. It holds 13 reactions and 10 genes.
The model file names no subsystems; reactions are grouped by the subsystem or pathway that their identifiers have in BiGG, VMH, KEGG or MetaCyc, so a group may be only a fragment of its pathway.

reaction | equation | compartment | EC | gene rule | PMID
rxn04996_c0: dimethyallyl diphosphate:NADP+ oxidoreductase | NADPH + H+ + 1-Hydroxy-2-methyl-2-butenyl 4-diphosphate => H2O + NADP + DMAPP | cytosol_0 | 1.17.1.2 | fig|1735683.4.peg.2360 | -
rxn01213_c0: Dimethylallyl-diphosphate:isopentenyl-diphosphate | Isopentenyldiphosphate + DMAPP => PPi + H+ + Geranyldiphosphate | cytosol_0 | 2.5.1.1 | fig|1735683.4.peg.2572 and unknown gene and fig|1735683.4.peg.2572 and fig|1735683.4.peg.2572 | -
rxn01466_c0: Geranyl-diphosphate:isopentenyl-diphosphate geranyltrans-transferase | Isopentenyldiphosphate + Geranyldiphosphate => PPi + H+ + Farnesyldiphosphate | cytosol_0 | 2.5.1.10 | (fig|1735683.4.peg.2572 and fig|1735683.4.peg.2572 and fig|1735683.4.peg.2572 and unknown gene) or fig|1735683.4.peg.2572 | -
rxn01486_c0: trans trans Farnesyl diphosphate isopentenyl diphosphate farnesyltranstransferase | Isopentenyldiphosphate + Farnesyldiphosphate => PPi + H+ + Geranylgeranyl diphosphate | cytosol_0 | 2.5.1.29 | fig|1735683.4.peg.2572 or fig|1735683.4.peg.1957 | -
rxn09345_c0: Undecaprenyl diphosphate synthase | 8 Isopentenyldiphosphate + Farnesyldiphosphate <=> 8 PPi + 8 H+ + Bactoprenyl diphosphate | cytosol_0 | 2.5.1.31 | fig|1735683.4.peg.1203 | -
rxn03958_c0: 1-Deoxy-D-xylulose-5-phosphate isomeroreductase | NADP + 2-C-methyl-D-erythritol4-phosphate <=> NADPH + H+ + 1-deoxy-D-xylulose5-phosphate | cytosol_0 | 1.1.1.267 | fig|1735683.4.peg.1205 | -
rxn08352_c0: 1-hydroxy-2-methyl-2-(E)-butenyl 4-diphosphate reductase (dmpp) | NADH + H+ + 1-Hydroxy-2-methyl-2-butenyl 4-diphosphate => H2O + NAD + DMAPP | cytosol_0 | 1.17.1.2 | fig|1735683.4.peg.2360 | -
rxn01607_c0: ATP:(R)-mevalonate 5-phosphotransferase | ATP + Mevalonic acid <=> ADP + H+ + 5-phosphomevalonate | cytosol_0 | 2.7.1.36 | fig|1735683.4.peg.797 or fig|1735683.4.peg.1027 or fig|1735683.4.peg.495 | -
rxn08756_c0: isopentenyl diphosphate NAD oxidoreductase | NADH + H+ + 1-Hydroxy-2-methyl-2-butenyl 4-diphosphate => H2O + NAD + Isopentenyldiphosphate | cytosol_0 | 1.17.1.2 | fig|1735683.4.peg.2360 | -
rxn03907_c0: CTP: 2-C-Methyl-D-erythritol 4-phosphate cytidylyltransferase | CTP + 2-C-methyl-D-erythritol4-phosphate <=> PPi + 4--cytidine5-diphospho-2-C-methyl-D-erythritol | cytosol_0 | 2.7.7.60 | fig|1735683.4.peg.1334 | -
rxn03908_c0: ATP 4 Cytidine 5 diphospho 2 C methyl D erythritol 2 phosphotransferase | ATP + 4--cytidine5-diphospho-2-C-methyl-D-erythritol <=> ADP + H+ + 2-phospho-4--cytidine5-diphospho-2-C-methyl-D-erythritol | cytosol_0 | 2.7.1.148 | fig|1735683.4.peg.1184 | -
rxn03910_c0: 2 Phospho 4 cytidine 5 diphospho 2 C methyl D erythritol CMP lyase cyclizing | 2-phospho-4--cytidine5-diphospho-2-C-methyl-D-erythritol <=> CMP + 2-C-methyl-D-erythritol2-4-cyclodiphosphate | cytosol_0 | 4.6.1.12 | fig|1735683.4.peg.1334 | -
rxn04113_c0: isopentenyl-diphosphate:NAD(P)+ oxidoreductase | NADPH + H+ + 1-Hydroxy-2-methyl-2-butenyl 4-diphosphate => H2O + NADP + Isopentenyldiphosphate | cytosol_0 | 1.17.1.2 | fig|1735683.4.peg.2360 | -